A KEGG organism pathway
Organism: Onychostoma macrolepis (Eukaryotes > Animals > Fishes > Cypriniformes)
Derived from the reference map by orthology, which does not show that the pathway is active here.

[Reactions]
- Sulfate => Adenylyl sulfate. ATP + Sulfate <=> Diphosphate + Adenylyl sulfate (R00529, EC 2.7.7.4). Catalysed by 3'-phosphoadenosine 5'-phosphosulfate synthase: papss2a (131522888), papss1 (131542356), papss2b (131551293).
- Adenylyl sulfate => 3'-Phosphoadenylyl sulfate. ATP + Adenylyl sulfate <=> ADP + 3'-Phosphoadenylyl sulfate (R00509, EC 2.7.1.25). Catalysed by 3'-phosphoadenosine 5'-phosphosulfate synthase: papss2a, papss1, papss2b.

Name of this pathway: Sulfur cycle - Onychostoma macrolepis
KEGG pathway omc01320
Class: Pathway map
